Pathway: Pyruvate metabolism - Chlamydia trachomatis D/SotonD1
KEGG pathway ctrd00620
Organism: Chlamydia trachomatis D/SotonD1 (Prokaryotes > Bacteria > Chlamydiota > Chlamydia)
The steps and any description are KEGG's general ones. This genome's genes are matched to them by orthology.
Class: Metabolism > Carbohydrate metabolism

Pyruvate oxidation, pyruvate => acetyl-CoA (module M00307, complete in this genome)
(1) Pyruvate + Thiamin diphosphate => 2-(alpha-Hydroxyethyl)thiamine diphosphate. Pyruvate + Thiamin diphosphate <=> 2-(alpha-Hydroxyethyl)thiamine diphosphate + CO2 (R00014, EC 1.2.4.1). Catalysed by pyruvate dehydrogenase E1 component subunit alpha: SOTOND1_00255; pyruvate dehydrogenase E1 component subunit beta: SOTOND1_00256.
(2) 2-(alpha-Hydroxyethyl)thiamine diphosphate + Enzyme N6-(lipoyl)lysine <=> [Dihydrolipoyllysine-residue acetyltransferase] S-acetyldihydrolipoyllysine + Thiamin diphosphate (R03270, EC 1.2.4.1). Catalysed by pyruvate dehydrogenase E1 component subunit alpha: SOTOND1_00255; pyruvate dehydrogenase E1 component subunit beta: SOTOND1_00256.
(3) [Dihydrolipoyllysine-residue acetyltransferase] S-acetyldihydrolipoyllysine <=> Acetyl-CoA + Enzyme N6-(dihydrolipoyl)lysine. Acetyl-CoA + Enzyme N6-(dihydrolipoyl)lysine <=> CoA + [Dihydrolipoyllysine-residue acetyltransferase] S-acetyldihydrolipoyllysine (R02569, EC 2.3.1.12). Catalysed by pyruvate dehydrogenase E2 component (dihydrolipoyllysine-residue acetyltransferase): SOTOND1_00257.
* Alternative to steps 1-3: Pyruvate => Acetyl-CoA. Pyruvate + CoA + NAD+ <=> Acetyl-CoA + CO2 + NADH + H+ (R00209, EC 1.2.1.104). Catalysed by pyruvate dehydrogenase E1 component subunit alpha: SOTOND1_00255; pyruvate dehydrogenase E1 component subunit beta: SOTOND1_00256; dihydrolipoyl dehydrogenase: SOTOND1_00592; pyruvate dehydrogenase E2 component (dihydrolipoyllysine-residue acetyltransferase): SOTOND1_00257.
(4) Enzyme N6-(dihydrolipoyl)lysine <=> Enzyme N6-(lipoyl)lysine. Enzyme N6-(dihydrolipoyl)lysine + NAD+ <=> Enzyme N6-(lipoyl)lysine + NADH + H+ (R07618, EC 1.8.1.4). Catalysed by dihydrolipoyl dehydrogenase: SOTOND1_00592.

Further reactions
* Oxaloacetate <=> (S)-Malate. (S)-Malate + NAD+ <=> Oxaloacetate + NADH + H+ (R00342, EC 1.1.1.37). Catalysed by malate dehydrogenase: SOTOND1_00397.
* Phosphoenolpyruvate => Pyruvate. ATP + Pyruvate <=> ADP + Phosphoenolpyruvate (R00200, EC 2.7.1.40). Catalysed by pyruvate kinase: SOTOND1_00350.
* Acetyl-CoA => Malonyl-CoA. ATP + Acetyl-CoA + HCO3- <=> ADP + Orthophosphate + Malonyl-CoA (R00742, EC 6.4.1.2). Catalysed by acetyl-CoA carboxylase, biotin carboxylase subunit: SOTOND1_00126; acetyl-CoA carboxylase carboxyl transferase subunit alpha: SOTOND1_00275; acetyl-CoA carboxylase carboxyl transferase subunit beta: SOTOND1_00304; acetyl-CoA carboxylase biotin carboxyl carrier protein: SOTOND1_00125.
* Phosphoenolpyruvate => Pyruvate. Nucleoside triphosphate + Pyruvate <=> NDP + Phosphoenolpyruvate (R02320, EC 2.7.1.40). Catalysed by pyruvate kinase: SOTOND1_00350.
* Oxaloacetate <=> Phosphoenolpyruvate. GTP + Oxaloacetate <=> GDP + Phosphoenolpyruvate + CO2 (R00431, EC 4.1.1.32). Catalysed by phosphoenolpyruvate carboxykinase (GTP): SOTOND1_00757.
* Oxaloacetate <=> Phosphoenolpyruvate. ITP + Oxaloacetate <=> IDP + Phosphoenolpyruvate + CO2 (R00726, EC 4.1.1.32). Catalysed by phosphoenolpyruvate carboxykinase (GTP): SOTOND1_00757.
* (S)-Malate <=> Fumarate. (S)-Malate <=> Fumarate + H2O (R01082, EC 4.2.1.2). Catalysed by fumarate hydratase, class II: SOTOND1_00916.

Compounds on the reference map, across all species
Pyruvate; Acetyl-CoA; Acetate; Oxaloacetate; Succinate; Formate; Thiamin diphosphate; Phosphoenolpyruvate; Malonyl-CoA; Acetaldehyde; Fumarate; (S)-Malate; (S)-Lactate; Acetyl phosphate; (R)-Lactate; Acetoacetyl-CoA; (S)-Lactaldehyde; Ethanol; Methylglyoxal; (R)-Lactaldehyde; (R)-2-Hydroxybutane-1,2,4-tricarboxylate; (R)-2-Ethylmalate; alpha-Isopropylmalate; Acetylenedicarboxylate; (R)-S-Lactoylglutathione; 2-Hydroxyethylenedicarboxylate; 2-(alpha-Hydroxyethyl)thiamine diphosphate; Acetyl adenylate; 2-Propylmalate; Enzyme N6-(lipoyl)lysine; Enzyme N6-(dihydrolipoyl)lysine; [Dihydrolipoyllysine-residue acetyltransferase] S-acetyldihydrolipoyllysine

Modules complete in this genome
* Pyruvate oxidation, pyruvate => acetyl-CoA (M00307)

Related pathways
* Glycolysis / Gluconeogenesis; Citrate cycle (TCA cycle); Fatty acid biosynthesis; Alanine, aspartate and glutamate metabolism; Glycine, serine and threonine metabolism; Valine, leucine and isoleucine biosynthesis; Lysine biosynthesis; Glyoxylate and dicarboxylate metabolism; Propanoate metabolism; Nicotinate and nicotinamide metabolism
